beta-Alanine metabolism in Kocuria flava
Subsystem of KBase model GCF_001482365.1, a genome-scale metabolic model of Kocuria flava. It holds 5 reactions and 15 genes.
The model file names no subsystems; reactions are grouped by the subsystem or pathway that their identifiers have in BiGG, VMH, KEGG or MetaCyc, so a group may be only a fragment of its pathway.

reaction | equation | compartment | EC | gene rule | PMID
rxn00501_c0: 3-Oxopropanoate:NAD+ oxidoreductase (decarboxylating, CoA-acetylating) | NAD + CoA + 3-Oxopropanoate <-> NADH + CO2 + Acetyl-CoA | cytosol | 1.2.1.18, 1.2.1.27 | AS188_RS06730 and AS188_RS02220 | -
rxn02181_c0: 3-Hydroxypropionyl-CoA hydro-lyase | 3-Hydroxypropanoyl-CoA <-> H2O + Acrylyl-CoA | cytosol | 4.2.1.116, 4.2.1.17 | AS188_RS05240 and AS188_RS01150 and AS188_RS01215 and AS188_RS15825 and AS188_RS01390 and AS188_RS02300 | -
rxn00346_c0: L-aspartate 1-carboxy-lyase (beta-alanine-forming) | L-Aspartate + H+ -> CO2 + beta-Alanine | cytosol | 4.1.1.11, 4.1.1.15 | AS188_RS15530 | -
rxn00653_c0: 3-aminopropanal:NAD+ oxidoreductase | NADH + 2 H+ + beta-Alanine <-> H2O + NAD + 3-Aminopropanal | cytosol | 1.2.1.-, 1.2.1.19, 1.2.1.3 | AS188_RS04315 and AS188_RS11615 and AS188_RS04780 and AS188_RS07995 and AS188_RS09870 | -
rxn01791_c0: (R)-Pantoate:beta-alanine ligase (AMP-forming) | ATP + beta-Alanine + Pantoate -> PPi + AMP + 2 H+ + PAN | cytosol | 6.3.2.1 | AS188_RS06075 | -

Genes: AS188_RS06730, AS188_RS02220, AS188_RS05240, AS188_RS01150, AS188_RS01215, AS188_RS15825, AS188_RS01390, AS188_RS02300, AS188_RS15530, AS188_RS04315, AS188_RS11615, AS188_RS04780, AS188_RS07995, AS188_RS09870, AS188_RS06075